Lactobacillus equigenerosi DSM 18793 = JCM 14505 (Tjmoutinho/Lactobacillus): Fatty acid elongation
Organism: Limosilactobacillus equigenerosi DSM 18793 = JCM 14505
13 reactions and 2 genes.
The model file names no subsystems; reactions are grouped by the subsystem or pathway that their identifiers have in BiGG, VMH, KEGG or MetaCyc, so a group may be only a fragment of its pathway.

reaction | equation | compartment | EC | gene rule | PMID
(S)-3-Hydroxyhexadecanoyl-CoA:NAD+ oxidoreductase | NAD + (S)-3-Hydroxyhexadecanoyl-CoA <-> NADH + H+ + 3-Oxopalmitoyl-CoA | cytosol | 1.1.1.211, 1.1.1.35 | 1423742_._4_._peg_._86 or 1423742_._4_._peg_._86 | -
myristoyl-CoA:acetylCoA C-myristoyltransferase | Acetyl-CoA + Myristoyl-CoA <-> CoA + 3-Oxopalmitoyl-CoA | cytosol | 2.3.1.155, 2.3.1.16 | 1423742_._4_._peg_._183 | -
Hexanoyl-CoA:acetyl-CoA C-acyltransferase | Acetyl-CoA + Hexanoyl-CoA <-> CoA + 3-Oxooctanoyl-CoA | cytosol | 2.3.1.16 | 1423742_._4_._peg_._183 | -
(S)-Hydroxyoctanoyl-CoA:NAD+ oxidoreductase | NAD + (S)-Hydroxyoctanoyl-CoA <-> NADH + H+ + 3-Oxooctanoyl-CoA | cytosol | 1.1.1.211, 1.1.1.35 | 1423742_._4_._peg_._86 or 1423742_._4_._peg_._86 | -
(S)-3-Hydroxytetradecanoyl-CoA:NAD+ oxidoreductase | NAD + (S)-3-Hydroxytetradecanoyl-CoA <-> NADH + H+ + 3-Oxotetradecanoyl-CoA | cytosol | 1.1.1.211, 1.1.1.35 | 1423742_._4_._peg_._86 or 1423742_._4_._peg_._86 | -
Lauroyl-CoA:acetyl-CoA C-acyltransferase | Acetyl-CoA + Lauroyl-CoA <-> CoA + 3-Oxotetradecanoyl-CoA | cytosol | 2.3.1.16 | 1423742_._4_._peg_._183 | -
(S)-Hydroxydecanoyl-CoA:NAD+ oxidoreductase | NAD + (S)-Hydroxydecanoyl-CoA <-> NADH + H+ + 3-Oxodecanoyl-CoA | cytosol | 1.1.1.211, 1.1.1.35 | 1423742_._4_._peg_._86 or 1423742_._4_._peg_._86 | -
Octanoyl-CoA:acetyl-CoA C-acyltransferase | Acetyl-CoA + Octanoyl-CoA <-> CoA + 3-Oxodecanoyl-CoA | cytosol | 2.3.1.16 | 1423742_._4_._peg_._183 | -
Decanoyl-CoA:acetyl-CoA C-acyltransferase | Acetyl-CoA + Decanoyl-CoA <-> CoA + 3-Oxododecanoyl-CoA | cytosol | 2.3.1.16 | 1423742_._4_._peg_._183 | -
(S)-3-Hydroxydodecanoyl-CoA:NAD+ oxidoreductase | NAD + (S)-3-Hydroxydodecanoyl-CoA <-> NADH + H+ + 3-Oxododecanoyl-CoA | cytosol | 1.1.1.211, 1.1.1.35 | 1423742_._4_._peg_._86 or 1423742_._4_._peg_._86 | -
(3S)-3-Hydroxyacyl-CoA:NAD+ oxidoreductase | NAD + (S)-3-Hydroxyacyl-CoA <-> NADH + H+ + 3-Oxoacyl-CoA | cytosol | 1.1.1.-, 1.1.1.211, 1.1.1.35 | 1423742_._4_._peg_._86 | -
(S)-Hydroxyhexanoyl-CoA:NAD+ oxidoreductase | NAD + (S)-Hydroxyhexanoyl-CoA <-> NADH + H+ + 3-Oxohexanoyl-CoA | cytosol | 1.1.1.211, 1.1.1.35 | 1423742_._4_._peg_._86 or 1423742_._4_._peg_._86 | -
butanoyl-CoA:acetyl-CoA C-butanoyltransferase | Acetyl-CoA + Butyryl-CoA <-> CoA + 3-Oxohexanoyl-CoA | cytosol | 2.3.1.16, 2.3.1.9 | 1423742_._4_._peg_._183 or 1423742_._4_._peg_._183 | -

Genes: 1423742_._4_._peg_._86, 1423742_._4_._peg_._183